One subsystem of Path2Models BMID000000142407, a genome-scale metabolic model of Helicobacter pylori (strain ATCC 700392 / 26695): 9 reactions and 6 genes.
The model assigns no subsystems; reactions are grouped by the KEGG pathway of their KEGG reaction, so a group may be only a fragment of its pathway. Arrows are two-way because the pipeline did not curate directions.

1. ATP:FMN adenylyltransferase, EC 2.7.7.2
   H(+) + ATP + flavin mononucleotide <-> diphosphate(3-) + FAD  (intracellular)
   Genes: C694_05615
   KEGG R00161

2. GTP 7,8-8,9-dihydrolase (diphosphate-forming), EC 3.5.4.25
   3 H2O + GTP <-> 2 H(+) + diphosphate(3-) + formate + 2,5-diamino-4-hydroxy-6-(5-phosphonatoribosylamino)pyrimidine(3-)  (intracellular)
   Genes: C694_04110 or C694_04120
   KEGG R00425

3. 2,5-Diamino-6-hydroxy-4-(5-phosphoribosylamino)-pyrimidine 2-aminohydrolase, EC 3.5.4.26
   H(+) + H2O + 2,5-diamino-4-hydroxy-6-(5-phosphonatoribosylamino)pyrimidine(3-) <-> NH4(+) + 5-amino-6-(5-phospho-D-ribosylamino)uracil  (intracellular)
   Genes: C694_07795
   KEGG R03459

4. 5-amino-6-(5-phosphoribitylamino)uracil:NADP+ 1'-oxidoreductase, EC 1.1.1.193
   H(+) + 5-amino-6-(5-phospho-D-ribosylamino)uracil + NADPH <-> 5-amino-6-(5-phospho-D-ribitylamino)uracil + NADP(+)  (intracellular)
   Genes: C694_07795
   KEGG R03458

5. D-ribulose 5-phosphate formate-lyase (L-3,4-dihydroxybutan-2-one 4-phosphate-forming), EC 4.1.99.12
   H(+) + 1-deoxy-L-glycero-tetrulose 4-phosphate + formate <-> D-ribulose 5-phosphate(2-)  (intracellular)
   Genes: C694_04120
   KEGG R07281

6. ATP:riboflavin 5'-phosphotransferase, EC 2.7.1.26
   H(+) + flavin mononucleotide + ADP <-> riboflavin + ATP  (intracellular)
   Genes: C694_05615
   KEGG R00549

7. 6,7-Dimethyl-8-(1-D-ribityl)lumazine:6,7-dimethyl-8-(1-D-ribityl)lumazine 2,3-butanediyltransferase, EC 2.5.1.9
   H(+) + riboflavin + 5-amino-6-(D-ribitylamino)uracil <-> H(+) + 2 6,7-dimethyl-8-(1-D-ribityl)lumazine  (intracellular)
   Genes: C694_08155
   KEGG R00066

8. 5-amino-6-(D-ribitylamino)uracil butanedionetransferase, EC 2.5.1.78, 2.5.1.9
   H(+) + 6,7-dimethyl-8-(1-D-ribityl)lumazine + 2 H2O + phosphate <-> H(+) + 1-deoxy-L-glycero-tetrulose 4-phosphate + 5-amino-6-(D-ribitylamino)uracil  (intracellular)
   Genes: C694_00010
   KEGG R04457

9. CTP:riboflavin 5'-phosphotransferase, EC 2.7.1.161
   H(+) + CDP + flavin mononucleotide <-> riboflavin + CTP(3-)  (intracellular)
   Genes: C694_05615
   KEGG R08574

Subsystem: Riboflavin metabolism